One subsystem of AGORA2 Escherichia coli AA86, a genome-scale metabolic model of Escherichia coli AA86, version 2.01: 45 reactions and 71 genes.

- 1-Pyrroline-4-hydroxy-2-carboxylate + H2O + H+ <=> 2,5-Dioxopentanoate + Ammonium in the cytosol. 1-Pyrroline-4-hydroxy-2-carboxylate aminohydrolase (decyclizing) (EC 3.5.4.22), encoded by ECAA86_RS19330. MetaNetX MNXR93752.
- 5-Deoxyadenosine + H2O => 5-deoxyribose + Adenine in the cytosol. 5-deoxyadenosine nuclosidase, no gene assigned.
- trans-Aconitate + S-Adenosyl-L-methionine => E-3-carboxy-2-pentenedioate 6-methyl ester + S-Adenosyl-L-homocysteine in the cytosol. Trans-aconitate methyltransferase (EC 2.1.1.144), encoded by WP_001286540.1 or ECAA86_RS14040. MetaNetX MNXR441.
- S-Adenosyl-L-methionine + [Myeline basic protein] L-arginine <=> S-Adenosyl-L-homocysteine + H+ + [Myeline basic protein] N(omega)-methyl-L-arginine in the cytosol. S-Adenosyl-L-methionine:[myelin-basic-protein]-arginine N-omega methyltransferase, encoded by WP_000096026.1.
- N(2)-acetyl-L-ornithine + 2-Oxoglutarate <=> 2-acetamido-5-oxopentanoate + L-glutamate in the cytosol. acetylornithine transaminase (EC 2.6.1.11), encoded by 1004153.3.4295_7.peg. MetaNetX MNXR30610.
- ATP + L-glutamate => ADP + L-Glutamate 5-phosphate in the cytosol. glutamate 5-kinase (EC 2.7.2.11), encoded by 1004153.3.365.peg. MetaNetX MNXR32778.
- L-Glutamate 5-phosphate + H+ + NADPH <=> L-Glutamate 5-semialdehyde + NADP+ + phosphate in the cytosol. Glutamate-5-semialdehyde dehydrogenase, reversible (EC 1.2.1.41), encoded by ECAA86_RS19905. MetaNetX MNXR2454.
- N(2)-acetyl-L-ornithine + L-glutamate <=> N-acetyl-L-glutamate(2-) + Ornithine in the cytosol. ornithine transacetylase (EC 2.3.1.35), encoded by 1004153.3.4294_17.peg. MetaNetX MNXR32051.
- N-acetyl-L-glutamate(2-) + ATP => N-acetyl-L-gamma-glutamyl phosphate(3-) + ADP in the cytosol. acetylglutamate kinase (EC 2.7.2.8), encoded by (ECAA86_RS02335 or WP_001385602.1) or (ECAA86_RS02335 or WP_001385602.1). MetaNetX MNXR382.
- 4-Aminobutanoate + L-arginine <=> 4-Guanidinobutanoate + Ornithine in the cytosol. L-Arginine:glycine amidinotransferase, encoded by ECAA86_RS21020 or ECAA86_RS17615 or ECAA86_RS09860 or ECAA86_RS02395.
- 4-Guanidinobutanoate + H2O <=> 4-Aminobutanoate + Urea in the cytosol. 4-Guanidinobutanoate amidinohydrolase, encoded by WP_001385221.1 or ECAA86_RS19635.
- S-Adenosyl-L-methionine + H+ => S-Adenosylmethioninamine + CO2 in the cytosol. Adenosylmethionine Decarboxylase (EC 4.1.1.50), encoded by ECAA86_RS20500. Rhea 15984; KEGG R00178; MetaNetX MNXR95455.
- Allophanate + H2O + 3 H+ => 2 CO2 + 2 Ammonium in the cytosol. allophanate hydrolase (EC 3.5.1.54), encoded by ECAA86_RS18125 and ECAA86_RS18130. MetaNetX MNXR81667.
- 4-Guanidinobutanamide + H2O => 4-Guanidinobutanoate + Ammonium in the cytosol. amidase (EC 3.5.1.4), encoded by ECAA86_RS20000. MetaNetX MNXR81677.
- H2O + 2-Phenylacetamide => Ammonium + phenylacetate in the cytosol. amidase (EC 3.5.1.4), encoded by ECAA86_RS20000. MetaNetX MNXR81678.
- Acetamide + H2O => Acetate + Ammonium in the cytosol. amidase (EC 3.5.1.4), encoded by ECAA86_RS20000. MetaNetX MNXR81680.
- Acrylamide + H2O => acrylate + Ammonium in the cytosol. amidase (EC 3.5.1.4), encoded by ECAA86_RS20000. MetaNetX MNXR81681.
- L-arginine + H2O => L-citrulline + Ammonium in the cytosol. Arginine deiminase (EC 3.5.3.6), encoded by (WP_001312400.1 or ECAA86_RS00785) or (WP_001312400.1 or ECAA86_RS00785). MetaNetX MNXR81722.
- L-arginine + H+ => agmatinium(2+) + CO2 in the cytosol. arginine decarboxylase (EC 4.1.1.19), encoded by ECAA86_RS01490 or ECAA86_RS07635 or (WP_001295380.1 or WP_000978612.1). MetaNetX MNXR778.
- agmatinium(2+) + H2O => Putrescine + Urea in the cytosol. agmatinase (EC 3.5.3.11), encoded by WP_000105562.1 or ECAA86_RS07645. MetaNetX MNXR558.
- Putrescine + Spermidine <=> trimethylenediaminium + Homospermidine in the cytosol. Spermidine:putrescine 4-aminobutyltransferase, encoded by WP_000197203.1 or ECAA86_RS02435.
- 2 Putrescine <=> Homospermidine + Ammonium in the cytosol. Putrescine:putrescine 4-aminobutyltransferase (ammonia-forming), encoded by WP_000197203.1 or ECAA86_RS02435.
- 2-Oxoglutarate + Putrescine => 4-Aminobutanal + L-glutamate in the cytosol. Putrescine Transaminase (EC 2.6.1.29), encoded by WP_032147610.1 or ECAA86_RS06825. MetaNetX MNXR32288.
- L-arginine <=> D-arginine in the cytosol. Arginine racemase, encoded by ECAA86_RS02890.
- L-arginine + Succinyl-CoA => CoA + H+ + N2-Succinyl-L-arginine in the cytosol. Arginine succinyltransferase (EC 2.3.1.109), encoded by ECAA86_RS13140 or WP_000989434.1. MetaNetX MNXR879.
- 2 H2O + 2 H+ + N2-Succinyl-L-arginine => CO2 + 2 Ammonium + N2-Succinyl-L-ornithine in the cytosol. Succinylarginine dihydrolase (EC 2.6.1.69), encoded by (ECAA86_RS13150 or WP_000994980.1) or (WP_001312400.1 or ECAA86_RS00785). MetaNetX MNXR84149.
- 2-Oxoglutarate + N2-Succinyl-L-ornithine => L-glutamate + N2-Succinyl-L-glutamate 5-semialdehyde in the cytosol. Succinylornithine transaminase (EC 2.6.1.81), encoded by ECAA86_RS13135. MetaNetX MNXR32423.
- H2O + NAD+ + N2-Succinyl-L-glutamate 5-semialdehyde => 2 H+ + NADH + N2-Succinyl-L-glutamate in the cytosol. Succinylglutamic semialdehyde dehydrogenase (EC 1.2.1.71), encoded by ECAA86_RS13145. MetaNetX MNXR4831.
- H2O + N2-Succinyl-L-glutamate => L-glutamate + Succinate in the cytosol. Succinylglutamate desuccinylase (EC 3.5.1.96), encoded by (WP_000368509.1 or ECAA86_RS13155) or (WP_000368509.1 or ECAA86_RS13155). MetaNetX MNXR32394.
- ATP + CO2 + Ammonium <=> ADP + Carbamoyl phosphate + 2 H+ in the cytosol. Carbamate kinase (EC 2.7.2.2), encoded by ECAA86_RS19690 or WP_000240546.1 or ECAA86_RS18840 or WP_000661636.1 or ECAA86_RS03020 or ECAA86_RS00790 or WP_000037982.1 or WP_000428627.1 or WP_000855408.1. MetaNetX MNXR81878.
- N(2)-acetyl-L-ornithine + Carbamoyl phosphate => N-Acetyl-L-citrulline + phosphate in the cytosol. N-acetylornithine carbamoyltransferase (EC 2.1.3.9), encoded by ECAA86_RS07655 or WP_000087284.1 or ECAA86_RS03045 or WP_001088088.1 or WP_000098633.1 or ECAA86_RS09855. MetaNetX MNXR8742.
- creatinine + H2O + H+ <=> N-Methylhydantoin + Ammonium in the cytosol. Creatinine iminohydrolase, encoded by WP_001176294.1 or ECAA86_RS15000.
- 2-Oxoglutarate + erythro-4-hydroxy-L-glutamate(1-) => 4-hydroxy-2-oxoglutarate(2-) + L-glutamate in the cytosol. L-Erythro-4-Hydroxyglutamate:2-Oxoglutarate Aminotransferase (EC 2.6.1.1), encoded by ECAA86_RS16960 or WP_000462693.1. MetaNetX MNXR33771.
- 4-hydroxy-2-oxoglutarate(2-) <=> glyoxylate + Pyruvate in the cytosol. 2-dehydro-3-deoxy-phosphogluconate aldolase (EC 4.1.2.14), encoded by (ECAA86_RS12630 and ECAA86_RS12630) or ECAA86_RS12630. MetaNetX MNXR1487.
- gamma-glutamyl-gamma-butyraldehyde + H2O + NADP+ <=> gamma-glutamyl-gamma aminobutyric acid + 2 H+ + NADPH in the cytosol. gamma-glutamyl-gamma aminobutyric acid dehydrogenase (EC 1.2.1.-), encoded by WP_001289165.1 or ECAA86_RS05225 or WP_000799949.1. MetaNetX MNXR2598.
- gamma-glutamyl-gamma-butyraldehyde + H2O + NAD+ <=> gamma-glutamyl-gamma aminobutyric acid + 2 H+ + NADH in the cytosol. Gamma-glutamyl-gamma aminobutyric acid dehydrogenase, NAD (EC 1.2.1.-), encoded by WP_000799949.1 or WP_001289165.1 or ECAA86_RS05225. MetaNetX MNXR85589.
- 5-Methylthioadenosine + H2O => 5-Methylthio-D-ribose + Adenine in the cytosol. methylthioadenosine nucleosidase (EC 3.2.2.16), encoded by ECAA86_RS20285 and ECAA86_RS20285. MetaNetX MNXR3638.
- NADP+ + L-proline <=> 1-Pyrroline-5-carboxylate + 2 H+ + NADPH in the cytosol. L-ProlineNADP+ 5-oxidoreductase (EC 1.5.1.2), encoded by ECAA86_RS19460 or WP_001295822.1. MetaNetX MNXR7299.
- NAD+ + L-proline => 1-Pyrroline-5-carboxylate + 2 H+ + NADH in the cytosol. L-ProlineNAD+ 5-Oxidoreductase (EC 1.5.1.2, 1.5.99.8), encoded by WP_001295822.1 or ECAA86_RS19460. Rhea 14108; KEGG R01248; MetaNetX MNXR102303.
- FAD + L-proline => 1-Pyrroline-5-carboxylate + FADH2 + H+ in the cytosol. Proline Dehydrogenase (EC 1.5.-.-, 1.5.99.8), encoded by ECAA86_RS16425. KEGG R10507; MetaNetX MNXR103187.
- trans-4-hydroxy-L-proline + FAD <=> L-1-Pyrroline-3-hydroxy-5-carboxylate + FADH2 + H+ in the cytosol. Proline dehydrogenase (trans-4-Hydroxy-L-proline) (EC 1.5.99.8), encoded by ECAA86_RS16425. MetaNetX MNXR85051.
- Glutathionylspermidine + H2O => Reduced glutathione + Spermidine in the cytosol. Glutathionylspermidine amidase (EC 3.5.1.78), encoded by ECAA86_RS07275. MetaNetX MNXR2822.
- ATP + Reduced glutathione + Spermidine => ADP + Glutathionylspermidine + H+ + phosphate in the cytosol. Glutathionylspermidine synthetase (EC 6.3.1.8), encoded by ECAA86_RS07275. MetaNetX MNXR2823.
- Acetyl-CoA + Spermidine => N(1)-acetylspermidinium(2+) + CoA + H+ in the cytosol. Spermidine acetyltransferase (EC 2.3.1.57), encoded by WP_001138584.1 or ECAA86_RS13915. MetaNetX MNXR104491.
- Acetyl-CoA + Spermidine => CoA + H+ + N(8)-acetylspermidinium(2+) in the cytosol. Spermidine acetyltransferase (N8) (EC 2.3.1.57, 2.6.1.29), encoded by WP_001138584.1 or ECAA86_RS13915. MetaNetX MNXR104492.

Subsystem: Arginine and proline metabolism